# Cyanoamino acid metabolism - Streptococcus agalactiae ILRI112
KEGG pathway sagr00460
Organism: Streptococcus agalactiae ILRI112 (Prokaryotes > Bacteria > Bacilli > Streptococcus)
Projected from a reference pathway through KEGG orthologs, so not all of it need apply to this organism.
Class: Metabolism > Metabolism of other amino acids

[Reactions]
* L-Aspartate => L-Asparagine. ATP + L-Aspartate + Ammonia <=> AMP + Diphosphate + L-Asparagine (R00483, EC 6.3.1.1). Catalysed by aspartate--ammonia ligase: SAIL_5670.
* L-Asparagine => L-Aspartate. L-Asparagine + H2O <=> L-Aspartate + Ammonia (R00485, EC 3.5.1.1). Catalysed by L-asparaginase: SAIL_17330, SAIL_17340.
* Glycine <=> L-Serine. 5,10-Methylenetetrahydrofolate + Glycine + H2O <=> Tetrahydrofolate + L-Serine (R00945, EC 2.1.2.1). Catalysed by glycine hydroxymethyltransferase: SAIL_11870.
